Glucosinolate biosynthesis in Pseudomonas stutzeri (strain DSM 4166 / CMT.9.A)
Subsystem of Path2Models BMID000000142456, a genome-scale metabolic model of Pseudomonas stutzeri (strain DSM 4166 / CMT.9.A). It holds 3 reactions and 3 genes.
The model assigns no subsystems; reactions are grouped by the KEGG pathway of their KEGG reaction, so a group may be only a fragment of its pathway. Arrows are two-way because the pipeline did not curate directions.

reaction | equation | compartment | EC | gene rule | PMID
MNXR32586_i: L-Valine:2-oxoglutarate aminotransferase | 3-methyl-2-oxobutanoate + L-glutamate <=> L-valine zwitterion + 2-oxoglutarate | intracellular | 2.6.1.42, 2.6.1.6 | PSTAA_3944 or PSTAA_0810 or PSTAA_2646 | -
MNXR31743_i: L-Isoleucine:2-oxoglutarate aminotransferase | 2-oxoglutarate + L-isoleucine zwitterion <=> (S)-3-methyl-2-oxovalerate + L-glutamate | intracellular | 2.6.1.42, 2.6.1.67 | PSTAA_3944 or PSTAA_0810 | -
MNXR31792_i: L-Leucine:2-oxoglutarate aminotransferase | 4-methyl-2-oxopentanoate + L-glutamate <=> L-leucine zwitterion + 2-oxoglutarate | intracellular | 2.6.1.42, 2.6.1.6, 2.6.1.67 | PSTAA_3944 or PSTAA_0810 | -

Genes: PSTAA_3944, PSTAA_0810, PSTAA_2646